One subsystem of SRR9205838.asm1 (Gibbons-Lab/2021_microbiome_course_data), a genome-scale metabolic model of an organism or community that the file does not name: 132 reactions and 106 genes.
The model file names no subsystems; reactions are grouped by the subsystem or pathway that their identifiers have in BiGG, VMH, KEGG or MetaCyc, so a group may be only a fragment of its pathway.

1. 1,3-propanediol dehydrogenase
   3-Hydroxypropanal + H+ + NADPH <=> 1,3-Propanediol + NADP+  (cytosol)
   Genes: k141_60_82

2. 2-dehydro-D-gluconate reductase (NADH)
   2-Dehydro-D-gluconate + H+ + NADH => D-Gluconate + NAD+  (cytosol)
   Genes: k141_113_51

3. 5-keto-D-gluconate 5-reductase
   D-Gluconate + NAD+ <=> 5-Dehydro-D-gluconate + H+ + NADH  (cytosol)
   Genes: k141_7_6

4. 5-dehydro-D-gluconate reductase, EC 1.1.1.69
   5-Dehydro-D-gluconate + H+ + NADPH => D-Gluconate + NADP+  (cytosol)
   Genes: k141_7_6

5. Gluconokinase, EC 2.7.1.12
   ATP + D-Gluconate => 6-Phospho-D-gluconate + ADP + H+  (cytosol)
   Genes: k141_57_71

6. L-idonate 5-dehydrogenase, EC 1.1.1.264, 1.1.1.366
   5-Dehydro-D-gluconate + H+ + NADH <=> L-Idonate + NAD+  (cytosol)

7. 2-dehydro-D-gluconate reductase (NADPH), EC 1.1.1.215
   2-Dehydro-D-gluconate + H+ + NADPH => D-Gluconate + NADP+  (cytosol)
   Genes: k141_113_51

8. Alpha-amylase
   1,4-alpha-D-glucan => Maltohexaose  (cytosol)
   Genes: k141_145_285

9. Amylomaltase (maltohexaose), EC 2.4.1.25
   Maltose + Maltohexaose => D-Glucose + Maltoheptaose  (cytosol)
   Genes: k141_134_360

10. Xylose isomerase, EC 5.3.1.5
   D-Glucose <=> D-Fructose  (cytosol)
   Genes: k141_60_390

11. Hexokinase (D-fructose:ATP), EC 2.7.1.1, 2.7.1.4
   ATP + D-Fructose => ADP + D-Fructose 6-phosphate + H+  (cytosol)
   Genes: k141_105_193 or k141_145_412 or k141_60_199 or k141_75_3

12. D-fructose 6-phosphate phosphatase
   D-Fructose 6-phosphate + H2O => D-Fructose + Phosphate  (cytosol)
   Genes: k141_113_140 or k141_57_37

13. Mannose-6-phosphate isomerase, EC 5.3.1.8
   D-Mannose 6-phosphate <=> D-Fructose 6-phosphate  (cytosol)
   Genes: k141_105_93 or k141_134_205 or k141_145_61

14. Maltodextrin glucosidase (maltoheptaose), EC 3.2.1.20
   H2O + Maltoheptaose => D-Glucose + Maltohexaose  (cytosol)
   Genes: k141_145_285 or k141_161_77

15. Maltodextrin glucosidase (maltohexaose), EC 3.2.1.20
   H2O + Maltohexaose => D-Glucose + Maltopentaose  (cytosol)
   Genes: k141_145_285 or k141_161_77

16. Amylomaltase (maltopentaose), EC 2.4.1.25
   Maltose + Maltopentaose => D-Glucose + Maltohexaose  (cytosol)
   Genes: k141_134_360

17. Maltodextrin phosphorylase (maltohexaose), EC 2.4.1.1
   Maltohexaose + Phosphate <=> D-Glucose 1-phosphate + Maltopentaose  (cytosol)
   Genes: k141_60_9

18. Maltodextrin phosphorylase (maltopentaose), EC 2.4.1.1
   Maltopentaose + Phosphate <=> D-Glucose 1-phosphate + Maltotetraose  (cytosol)
   Genes: k141_60_9

19. Maltodextrin phosphorylase (maltoheptaose), EC 2.4.1.1
   Maltoheptaose + Phosphate <=> D-Glucose 1-phosphate + Maltohexaose  (cytosol)
   Genes: k141_60_9

20. Phosphoglucomutase, EC 5.4.2.2, 5.4.2.5, 5.4.2.8
   D-Glucose 1-phosphate <=> D-Glucose 6-phosphate  (cytosol)
   Genes: k141_113_32 or k141_134_345 or k141_134_407 or k141_162_201 or k141_57_124

21. Amylomaltase (maltotetraose), EC 2.4.1.25
   Maltose + Maltotetraose => D-Glucose + Maltopentaose  (cytosol)
   Genes: k141_134_360

22. Maltodextrin glucosidase (maltopentaose), EC 3.2.1.20, 3.2.1.74
   H2O + Maltopentaose => D-Glucose + Maltotetraose  (cytosol)
   Genes: k141_145_285 or k141_161_77

23. Maltodextrin glucosidase (maltotetraose)
   H2O + Maltotetraose => D-Glucose + Maltotriose  (cytosol)
   Genes: k141_145_285 or k141_161_77

24. Amylomaltase (maltotriose), EC 2.4.1.25
   Maltose + Maltotriose => D-Glucose + Maltotetraose  (cytosol)
   Genes: k141_134_360

25. Maltooligosyltrehalose synthase (maltotetraose)
   Maltotetraose => Maltosyltrehalose  (cytosol)

26. Maltooligosyltrehalose trehalohydrolase (maltosyltrehalose)
   H2O + Maltosyltrehalose => Maltose + Trehalose  (cytosol)
   Genes: k141_145_337

27. Maltose trehalose isomerase, EC 5.4.99.16
   Trehalose <=> Maltose  (cytosol)
   Genes: k141_145_337

28. Maltodextrin glucosidase (maltotriose), EC 3.2.1.20
   H2O + Maltotriose => D-Glucose + Maltose  (cytosol)
   Genes: k141_145_285 or k141_161_77

29. Maltooligosyltrehalose synthase (maltopentaose)
   Maltopentaose => Maltotriosyltrehalose  (cytosol)

30. Maltooligosyltrehalose trehalohydrolase (maltotriosyltrehalose)
   H2O + Maltotriosyltrehalose => Maltotriose + Trehalose  (cytosol)
   Genes: k141_145_337

31. Maltooligosyltrehalose synthase (maltoheptaose)
   Maltoheptaose => Maltopentaosyltrehalose  (cytosol)

32. Maltooligosyltrehalose trehalohydrolase (maltopentaosyltrehalose)
   H2O + Maltopentaosyltrehalose => Maltopentaose + Trehalose  (cytosol)
   Genes: k141_145_337

33. Alpha-amylase (periplasm)
   1,4-alpha-D-glucan => Maltohexaose  (periplasm)
   Genes: k141_145_371

34. N-acetylmuramate 6-phosphate hydrolase, EC 4.2.1.126
   N-acetylmuramate 6-phosphate + H2O => N-Acetyl-D-glucosamine 6-phosphate + D-Lactate  (cytosol)
   Genes: k141_25_20

35. N-acetylglucosamine-6-phosphate deacetylase, EC 3.5.1.25
   N-Acetyl-D-glucosamine 6-phosphate + H2O => Acetate + D-Glucosamine 6-phosphate  (cytosol)
   Genes: k141_145_1 or k141_145_189

36. Glucosamine-6-phosphate deaminase, EC 3.5.99.6
   D-Glucosamine 6-phosphate + H2O => D-Fructose 6-phosphate + Ammonium  (cytosol)
   Genes: k141_101_119

37. N-acetylmannosamine 6-phosphate epimerase, EC 5.1.3.9
   N-Acetyl-D-mannosamine 6-phosphate <=> N-Acetyl-D-glucosamine 6-phosphate  (cytosol)

38. N-Acetylneuraminate lyase, EC 4.1.3.3
   N-Acetylneuraminate => N-Acetyl-D-mannosamine + Pyruvate  (cytosol)
   Genes: k141_105_194 or k141_146_12

39. N-acetyl-D-mannosamine kinase, EC 2.7.1.60
   N-Acetyl-D-mannosamine + ATP => N-Acetyl-D-mannosamine 6-phosphate + ADP + H+  (cytosol)
   Genes: k141_25_136

40. Methylisocitrate lyase, EC 4.1.3.30
   Methylisocitrate <=> Pyruvate + Succinate  (cytosol)
   Genes: k141_60_975

41. 3-oxoacid CoA-transferase (Succinyl-CoA: 3-methylbutanoate)
   3-Methylbutanoic acid + Succinyl-CoA <=> Isovaleryl-CoA + Succinate  (cytosol)
   Genes: k141_7_48

42. 3-Methylbutanoyl-CoA:(acceptor) 2,3-oxidoreductase, EC 1.3.8.4, 1.3.8.7, 1.3.99.10
   FAD + Isovaleryl-CoA <=> 3-Methylbut-2-enoyl-CoA + FADH2  (cytosol)
   Genes: k141_34_28

43. Propanoyl-CoA: succinate CoA-transferase, EC 2.8.3.1
   Propanoyl-CoA + Succinate => Propionate (n-C3:0) + Succinyl-CoA  (cytosol)
   Genes: k141_7_48

44. Acetate-CoA ligase (ADP-forming), EC 6.2.1.13
   ATP + CoA + Propionate (n-C3:0) => ADP + Phosphate + Propanoyl-CoA  (cytosol)
   Genes: k141_25_106

45. 2-methylcitrate synthase, EC 2.3.3.5
   H2O + Oxaloacetate + Propanoyl-CoA => 2-Methylcitrate + CoA + H+  (cytosol)
   Genes: k141_134_286

46. 2-methylcitrate dehydratase, EC 4.2.1.79
   2-Methylcitrate => Cis-2-Methylaconitate + H2O  (cytosol)

47. 2-methylisocitrate dehydratase, EC 4.2.1.99
   Cis-2-Methylaconitate + H2O <=> Methylisocitrate  (cytosol)
   Genes: k141_134_288

48. Phosphate acetyltransferase, EC 2.3.1.222, 2.3.1.8
   Phosphate + Propanoyl-CoA => CoA + Propanoyl phosphate  (cytosol)
   Genes: k141_134_156 or k141_25_71

49. Propionate kinase, EC 2.7.2.15
   ADP + Propanoyl phosphate <=> ATP + Propionate (n-C3:0)  (cytosol)
   Genes: k141_25_72

50. Methylmalonyl-CoA mutase
   Succinyl-CoA => (S)-Methylmalonyl-CoA  (cytosol)
   Genes: k141_134_332

51. Methylmalonyl-CoA decarboxylase, EC 4.1.1.41, 4.1.1.9
   H+ + (S)-Methylmalonyl-CoA => CO2 + Propanoyl-CoA  (cytosol)
   Genes: k141_105_59

52. Methylmalonyl-CoA epimerase, EC 5.1.99.1
   (R)-Methylmalonyl-CoA <=> (S)-Methylmalonyl-CoA  (cytosol)
   Genes: k141_145_364

53. Methylmalonyl-CoA mutase, EC 5.4.99.2
   Succinyl-CoA => (R)-Methylmalonyl-CoA  (cytosol)
   Genes: k141_134_332 or (k141_134_332 and k141_134_333)

54. Alcohol dehydrogenase (glycerol), EC 1.1.1.21, 1.1.1.72
   D-Glyceraldehyde + H+ + NADH <=> Glycerol + NAD+  (cytosol)
   Genes: k141_113_163 or k141_57_92

55. Glycerol kinase, EC 2.7.1.30
   ATP + Glycerol => ADP + Glycerol 3-phosphate + H+  (cytosol)
   Genes: k141_57_94

56. Glycerol-3-phosphate dehydrogenase (NADP), EC 1.1.1.94
   Glycerol 3-phosphate + NADP+ <=> Dihydroxyacetone phosphate + H+ + NADPH  (cytosol)
   Genes: k141_134_342

57. Alkaline phosphatase, EC 3.1.3.1, 3.1.3.2
   Dihydroxyacetone phosphate + H2O => Dihydroxyacetone + Phosphate  (cytosol)
   Genes: k141_145_24 or k141_25_73 or k141_75_8

58. Dihydroxyacetone phosphotransferase, EC 2.7.1.121
   Dihydroxyacetone + Phosphoenolpyruvate => Dihydroxyacetone phosphate + Pyruvate  (cytosol)
   Genes: k141_60_184

59. L-fuculose 1-phosphate aldolase, EC 4.1.2.17
   L-Fuculose 1-phosphate <=> Dihydroxyacetone phosphate + L-Lactaldehyde  (cytosol)

60. Rhamnulose-1-phosphate aldolase, EC 4.1.2.19
   L-Rhamnulose 1-phosphate <=> Dihydroxyacetone phosphate + L-Lactaldehyde  (cytosol)
   Genes: k141_57_94

61. Tagatose-bisphosphate aldolase, EC 4.1.2.40
   D-Tagatose 1,6-biphosphate <=> Dihydroxyacetone phosphate + Glyceraldehyde 3-phosphate  (cytosol)
   Genes: k141_145_375

62. Lacaldehyde reductase (S-propane-1,2-diol forming), EC 1.1.1.77
   H+ + L-Lactaldehyde + NADH <=> (S)-Propane-1,2-diol + NAD+  (cytosol)
   Genes: k141_113_163 or k141_57_92

63. Glycerol-3-phosphatase, EC 3.1.3.2, 3.1.3.21
   Glycerol 3-phosphate + H2O => Glycerol + Phosphate  (cytosol)
   Genes: k141_113_140

64. Alcohol dehydrogenase (butanol), EC 1.1.1.-
   Butanol + NAD+ <=> Butanal + H+ + NADH  (cytosol)
   Genes: k141_57_92

65. Aldehyde dehydrogenase (butanal, NAD)
   Butanal + H2O + NAD+ => Butyrate (n-C4:0) + 2 H+ + NADH  (cytosol)

66. Aldehyde dehydrogenase (propanal, NADP)
   H2O + NADP+ + Propanal => 2 H+ + NADPH + Propionate (n-C3:0)  (cytosol)
   Genes: k141_60_82

67. L-fucose isomerase, EC 5.3.1.3
   D Arabinose <=> D-Ribulose  (cytosol)
   Genes: k141_57_91

68. L-arabinose isomerase, EC 5.3.1.4, 5.3.1.5
   L-Arabinose <=> L-Ribulose  (cytosol)

69. L-ribulokinase (L-ribulose), EC 2.7.1.16
   ATP + L-Ribulose => ADP + H+ + L-Ribulose 5-phosphate  (cytosol)
   Genes: k141_60_391

70. L-ribulose-phosphate 4-epimerase, EC 5.1.3.4
   L-Ribulose 5-phosphate <=> D-Xylulose 5-phosphate  (cytosol)
   Genes: k141_134_411

71. 3,5-cyclic-nucleotide phosphodiesterase
   Cyclic diguanosine monophosphate + H2O => 5-Phosphoguanylyl(3->5)guanosine + H+  (cytosol)
   Genes: k141_105_28 or k141_25_159 or k141_25_48 or k141_57_46 or k141_60_570

72. Diacetylchitobiose-6-phosphate hydrolase
   Diacetylchitobiose-6-phosphate + H2O => N-Acetyl-D-glucosamine 6-phosphate + N-Acetyl-D-glucosamine  (cytosol)

73. 2,4-dihydroxyhept-2-ene-1,7-dioic acid aldolase, EC 4.1.2.52
   2,4-Dihydroxyhept-2-enedioate => Pyruvate + Succinic semialdehyde  (cytosol)

74. 2,5-diketo-D-gluconate reductase
   2,5-diketo-D-gluconate + H+ + NADPH => 2-Dehydro-L-gulonate + NADP+  (cytosol)
   Genes: k141_60_610 or k141_60_630

75. 2-Dehydro-L-gulonate reductase to gluconate (NADH)
   2-Dehydro-L-gulonate + H+ + NADH => D-Gluconate + NAD+  (cytosol)
   Genes: k141_113_51 or k141_115_1

76. 2-Dehydro-L-gulonate reductase to gluconate (NADPH)
   2-Dehydro-L-gulonate + H+ + NADPH => D-Gluconate + NADP+  (cytosol)
   Genes: k141_113_51 or k141_115_1

77. 2-dehydro-L-gulonate reductase (NADH)
   2-Dehydro-L-gulonate + H+ + NADH => L-Idonate + NAD+  (cytosol)
   Genes: k141_113_51 or k141_115_1

78. 2-dehydro-L-gulonate reductase (NADPH)
   2-Dehydro-L-gulonate + H+ + NADPH => L-Idonate + NADP+  (cytosol)
   Genes: k141_113_51 or k141_115_1

79. 2,5-diketo-D-gluconate reductase (NADH)
   2,5-diketo-D-gluconate + H+ + NADH => 5-Dehydro-D-gluconate + NAD+  (cytosol)
   Genes: k141_113_51 or k141_115_1

80. 2,5-diketo-D-gluconate reductase (NADPH), EC 1.1.1.215
   2,5-diketo-D-gluconate + H+ + NADPH => 5-Dehydro-D-gluconate + NADP+  (cytosol)
   Genes: k141_113_51 or k141_115_1

81. Deoxyribokinase, EC 2.7.1.15
   ATP + Deoxyribose => 2-Deoxy-D-ribose 5-phosphate + ADP + H+  (cytosol)
   Genes: k141_145_412

82. Deoxyribose-phosphate aldolase, EC 4.1.2.4
   2-Deoxy-D-ribose 5-phosphate => Acetaldehyde + Glyceraldehyde 3-phosphate  (cytosol)
   Genes: k141_30_15

83. Aldehyde dehydrogenase (acetaldehyde, NADP), EC 1.2.1.-, 1.2.1.4, 1.2.1.5
   Acetaldehyde + H2O + NADP+ => Acetate + 2 H+ + NADPH  (cytosol)
   Genes: k141_105_98 or k141_60_82

84. D(-)-tartrate dehydratase, EC 4.2.1.81
   D-tartrate => H2O + Oxaloacetate  (cytosol)
   Genes: k141_162_12

85. D-xylonate dehydratase
   D-Xylonate <=> 2-dehydro-3-deoxy-D-arabinonate + H2O  (cytosol)
   Genes: k141_134_296

86. D-fructose 1-phosphate phosphatase
   D-Fructose 1-phosphate + H2O => D-Fructose + Phosphate  (cytosol)
   Genes: k141_113_140 or k141_57_37

87. L-fucose isomerase, EC 5.3.1.3
   L-Fucose <=> L-fuculose  (cytosol)
   Genes: k141_57_91

88. L-fuculokinase, EC 2.7.1.51
   ATP + L-fuculose => ADP + L-Fuculose 1-phosphate + H+  (cytosol)

89. Beta-fructofuranosidase, EC 3.2.1.26
   H2O + Sucrose 6-phosphate => D-Fructose + D-Glucose 6-phosphate  (cytosol)
   Genes: k141_145_414 or k141_7_123

90. Glycerol-2-phosphate phosphatase, EC 3.1.3.19
   Glycerol 2-phosphate + H2O => Glycerol + Phosphate  (cytosol)
   Genes: k141_114_56

91. Glycerol 2-phosphate phosphatase (periplasmic), EC 3.1.3.19
   Glycerol 2-phosphate + H2O => Glycerol + Phosphate  (periplasm)
   Genes: k141_75_8

92. Aldose-1-epimerase, EC 5.1.3.3
   Beta D-Galactose => D-Galactose  (periplasm)
   Genes: k141_57_183

93. A-galactosidase (melibiose), EC 3.2.1.22
   H2O + Melibiose => D-Galactose + D-Glucose  (cytosol)
   Genes: k141_161_77 or k141_25_125

94. Galactokinase, EC 2.7.1.6
   ATP + D-Galactose <=> ADP + Alpha-D-Galactose 1-phosphate + H+  (cytosol)
   Genes: k141_105_90

95. Glucuronate isomerase (D-galacturonate), EC 5.3.1.12
   D-Galacturonate <=> D-Tagaturonate  (cytosol)
   Genes: k141_60_360

96. Hydroxypyruvate isomerase, EC 5.3.1.22
   Hydroxypyruvate <=> 2-Hydroxy-3-oxopropanoate  (cytosol)

97. Tartronate semialdehyde reductase, EC 1.1.1.60
   2-Hydroxy-3-oxopropanoate + H+ + NADH <=> (R)-Glycerate + NAD+  (cytosol)

98. Hydroxypyruvate reductase (NADH), EC 1.1.1.26, 1.1.1.29, 1.1.1.81
   H+ + Hydroxypyruvate + NADH => (R)-Glycerate + NAD+  (cytosol)
   Genes: k141_113_51 or k141_115_1 or k141_143_38 or k141_60_843

99. Hydroxypyruvate reductase (NADPH), EC 1.1.1.79, 1.1.1.81
   H+ + Hydroxypyruvate + NADPH => (R)-Glycerate + NADP+  (cytosol)
   Genes: k141_113_51 or k141_115_1 or k141_60_843

100. B-galactosidase, EC 3.2.1.108, 3.2.1.23
   H2O + Lactose => D-Galactose + D-Glucose  (cytosol)
   Genes: k141_114_39 or k141_145_321 or k141_162_72

101. B-galactosidase, EC 3.2.1.108, 3.2.1.23
   H2O + Lactose => D-Galactose + D-Glucose  (periplasm)
   Genes: k141_114_39 or k141_57_215

102. Malate decarboxylating oxidoreductase (decarboxylating), EC 1.1.1.83
   D-Malate + NAD+ => CO2 + NADH + Pyruvate  (cytosol)
   Genes: k141_34_91

103. Mannonate oxidoreductase, EC 1.1.1.57
   D-Mannonate + NAD+ <=> D-Fructuronate + H+ + NADH  (cytosol)

104. Glucuronate isomerase (D-glucuronate), EC 5.3.1.12
   D-Glucuronate <=> D-Fructuronate  (cytosol)
   Genes: k141_60_360

105. 2-O-alpha-mannosyl-6-phosphate-D-glycerate hydrolase, EC 3.2.1.170
   H2O + 2(alpha-D-Mannosyl-6-phosphate)-D-glycerate => (R)-Glycerate + D-Mannose 6-phosphate  (cytosol)
   Genes: k141_57_171

106. Mannose 6-phosphate phosphatase
   H2O + D-Mannose 6-phosphate => D-Mannose + Phosphate  (cytosol)
   Genes: k141_113_140 or k141_57_37

107. Hexokinase (D-mannose:ATP), EC 2.7.1.1, 2.7.1.7
   ATP + D-Mannose => ADP + H+ + D-Mannose 6-phosphate  (cytosol)
   Genes: k141_60_199

108. Phosphomannomutase, EC 5.4.2.8
   D-Mannose 1-phosphate <=> D-Mannose 6-phosphate  (cytosol)
   Genes: k141_113_32 or k141_113_74 or k141_134_407

109. 1-O-Methyl-Beta-D-glucuronidase
   H2O + 1-O-methyl-Beta-D-glucuronate => D-Glucuronate + Methanol  (cytosol)
   Genes: k141_60_841

110. Alcohol dehydrogenase (methanol), EC 1.1.1.244
   Methanol + NAD+ <=> Formaldehyde + H+ + NADH  (cytosol)
   Genes: k141_113_163 or k141_113_200 or k141_57_92

111. D-mannonate hydrolyase, EC 4.2.1.8
   D-Mannonate => 2-Dehydro-3-deoxy-D-gluconate + H2O  (cytosol)
   Genes: k141_57_17

112. 2-dehydro-3-deoxygluconokinase, EC 2.7.1.178, 2.7.1.45
   2-Dehydro-3-deoxy-D-gluconate + ATP => 2-Dehydro-3-deoxy-D-gluconate 6-phosphate + ADP + H+  (cytosol)
   Genes: k141_60_31

113. 2-Oxobutanoate formate lyase, EC 2.3.1.54
   2-Oxobutanoate + CoA => Formate + Propanoyl-CoA  (cytosol)
   Genes: k141_113_116 or k141_114_49 or k141_114_50 or (k141_113_116 and k141_113_117) or (k141_114_49 and k141_114_50)

114. Phosphofructokinase, EC 2.7.1.11, 2.7.1.144, 2.7.1.56
   ATP + D-Tagatose 6-phosphate => ADP + H+ + D-Tagatose 1,6-biphosphate  (cytosol)
   Genes: k141_134_282 or k141_57_54

115. Phosphoglycolate phosphatase, EC 3.1.3.18
   2-Phosphoglycolate + H2O => Glycolate + Phosphate  (cytosol)
   Genes: k141_101_93 or k141_162_201

116. Glycolate oxidase
   Glycolate + Ubiquinone-8 => Glyoxylate + Ubiquinol-8  (cytosol)

117. Propane-1,2-diol:NADP+ 1-oxidoreductase, EC 1.1.1
   H+ + D-Lactaldehyde + NADPH => (R)-Propane-1,2-diol + NADP+  (cytosol)
   Genes: k141_107_21 or k141_162_160 or k141_60_630

118. Phosphopentomutase, EC 5.4.2.2, 5.4.2.7
   Alpha-D-Ribose 1-phosphate <=> Alpha-D-Ribose 5-phosphate  (cytosol)
   Genes: k141_113_32 or k141_134_407

119. Ribose 5-phosphate phosphatase
   H2O + Alpha-D-Ribose 5-phosphate => Phosphate + D-Ribose  (cytosol)
   Genes: k141_113_140 or k141_57_37

120. Ribokinase, EC 2.7.1.15
   ATP + D-Ribose => ADP + H+ + Alpha-D-Ribose 5-phosphate  (cytosol)
   Genes: k141_145_412

121. Ribose 5-phosphate phosphatase
   H2O + Alpha-D-Ribose 5-phosphate => Phosphate + D-Ribose  (periplasm)
   Genes: k141_75_8

122. L-rhamnose isomerase, EC 5.3.1.14
   L-Rhamnose <=> L-Rhamnulose  (cytosol)

123. Rhamnulokinase, EC 2.7.1.5
   ATP + L-Rhamnulose => ADP + H+ + L-Rhamnulose 1-phosphate  (cytosol)
   Genes: k141_57_94

124. Sucrose hydrolyzing enzyme, EC 2.4.1.10, 2.4.1.4, 2.4.1.9, 3.2.1.10, 3.2.1.20, 3.2.1.26, 3.2.1.48
   H2O + Sucrose => D-Fructose + D-Glucose  (cytosol)
   Genes: k141_145_285 or k141_7_123

125. Trehalose-6-phosphate hydrolase, EC 3.2.1.122, 3.2.1.93
   H2O + Alpha,alpha'-Trehalose 6-phosphate => D-Glucose 6-phosphate + D-Glucose  (cytosol)
   Genes: k141_145_337 or k141_145_371 or k141_145_380

126. UDPglucose 4-epimerase, EC 5.1.3.2
   UDPglucose <=> UDPgalactose  (cytosol)
   Genes: k141_145_92 or k141_162_154 or k141_34_87 or k141_60_142 or k141_60_571

127. UDPglucose pyrophosphohydrolase, EC 3.6.1.45, 3.6.1.8, 3.6.1.9
   H2O + UDPglucose => D-Glucose 1-phosphate + 2 H+ + UMP  (periplasm)
   Genes: k141_25_139

128. Acyl-CoA dehydrogenase (pentanoyl-CoA)
   FAD + Pentanoyl-CoA <=> FADH2 + Pent-2-enoyl-CoA  (cytosol)
   Genes: k141_34_28

129. Xylose isomerase, EC 5.3.1.5
   D-Xylose <=> D-Xylulose  (cytosol)
   Genes: k141_60_390

130. Xylulokinase, EC 2.7.1.17
   ATP + D-Xylulose => ADP + H+ + D-Xylulose 5-phosphate  (cytosol)
   Genes: k141_60_391

131. Phenylacetate-CoA ligase, EC 6.2.1.30
   ATP + CoA + Phenylacetic acid => AMP + Phenylacetyl-CoA + Diphosphate  (cytosol)
   Genes: k141_60_114

132. Phenylacetyl-CoA thioesterase
   H2O + Phenylacetyl-CoA => CoA + H+ + Phenylacetic acid  (cytosol)

Subsystem: Alternate Carbon Metabolism